# Nicotinate and nicotinamide metabolism - Vibrio vulnificus CMCP6
KEGG pathway vvu00760
Organism: Vibrio vulnificus CMCP6 (Prokaryotes > Bacteria > other Gammaproteobacteria > Vibrio)
Genes are placed on KEGG's reference pathway by orthology. The organism may not use every step.
Class: Metabolism > Metabolism of cofactors and vitamins

NAD biosynthesis, aspartate => quinolinate => NAD (module M00115, complete in this genome):
(1) L-Aspartate => Iminoaspartate. L-Aspartate + Oxygen <=> Iminoaspartate + Hydrogen peroxide (R00481, EC 1.4.3.16). Catalysed by L-aspartate oxidase: nadB (VV1_1558).
(2) Iminoaspartate => Quinolinate. Quinolinate + 2 H2O + Orthophosphate <=> Iminoaspartate + Glycerone phosphate (R04292, EC 2.5.1.72). Catalysed by quinolinate synthase: nadA (VV1_2173).
(3) Quinolinate => Nicotinate D-ribonucleotide. Nicotinate D-ribonucleotide + Diphosphate + CO2 <=> Quinolinate + 5-Phospho-alpha-D-ribose 1-diphosphate (R03348, EC 2.4.2.19). Catalysed by nicotinate-nucleotide pyrophosphorylase (carboxylating): nadC (VV1_1627).
(4) Nicotinate D-ribonucleotide <=> Deamino-NAD+. ATP + Nicotinate D-ribonucleotide <=> Diphosphate + Deamino-NAD+ (R03005, EC 2.7.7.18). Catalysed by nicotinate-nucleotide adenylyltransferase: VV2_1600.
(5) Deamino-NAD+ => NAD+. ATP + Deamino-NAD+ + Ammonia <=> AMP + Diphosphate + NAD+ (R00189, EC 6.3.1.5). Catalysed by NAD+ synthase: VV2_1599.

Further reactions:
- Succinate semialdehyde => Succinate. Succinate semialdehyde + NAD+ + H2O <=> Succinate + NADH + H+ (R00713, EC 1.2.1.16). Catalysed by succinate-semialdehyde dehydrogenase / glutarate-semialdehyde dehydrogenase: VV2_1266.
- Succinate semialdehyde => Succinate. Succinate semialdehyde + NADP+ + H2O <=> Succinate + NADPH + H+ (R00714, EC 1.2.1.16, 1.2.1.79). Catalysed by succinate-semialdehyde dehydrogenase / glutarate-semialdehyde dehydrogenase: VV2_1266.
- Nicotinate D-ribonucleotide <=> Nicotinate. Nicotinate D-ribonucleotide + Diphosphate + ADP + Orthophosphate <=> Nicotinate + 5-Phospho-alpha-D-ribose 1-diphosphate + ATP + H2O + H+ (R01724, EC 6.3.4.21). Catalysed by nicotinate phosphoribosyltransferase: pncB (VV1_2372).
- Nicotinate D-ribonucleotide => Nicotinate D-ribonucleoside. Nicotinate D-ribonucleotide + H2O <=> Nicotinate D-ribonucleoside + Orthophosphate (R03346, EC 3.1.3.5). Catalysed by 5'-nucleotidase: VV2_0237; 5'/3'-nucleotidase: surE (VV1_1585); 5'-nucleotidase / UDP-sugar diphosphatase: VV1_0248.
- Nicotinate D-ribonucleoside <=> Nicotinate. Nicotinate D-ribonucleoside + Orthophosphate <=> Nicotinate + alpha-D-Ribose 1-phosphate + H+ (R02295, EC 2.4.2.1). Catalysed by purine-nucleoside phosphorylase: xapA (VV2_1364); purine-nucleoside phosphorylase: deoD (VV1_1728), deoD (VV2_1540).
- Deamino-NAD+ => Nicotinate D-ribonucleotide. Deamino-NAD+ + H2O <=> AMP + Nicotinate D-ribonucleotide (R03004, EC 3.6.1.22, 3.6.1.9). Catalysed by NAD+ diphosphatase: VV1_1214; nucleoside triphosphate diphosphatase: VV1_1577.
- Nicotinamide => Nicotinate. Nicotinamide + H2O <=> Nicotinate + Ammonia (R01268, EC 3.5.1.19). Catalysed by nicotinamidase/pyrazinamidase: VV1_2374.
- NAD+ => Nicotinamide D-ribonucleotide. NAD+ + H2O <=> AMP + Nicotinamide D-ribonucleotide (R00103, EC 3.6.1.22, 3.6.1.9). Catalysed by NAD+ diphosphatase: VV1_1214; nucleoside triphosphate diphosphatase: VV1_1577.
- Nicotinamide D-ribonucleotide <=> NAD+. ATP + Nicotinamide D-ribonucleotide <=> Diphosphate + NAD+ (R00137, EC 2.7.7.18). Catalysed by nicotinate-nucleotide adenylyltransferase: VV2_1600.
- NAD+ => NADP+. ATP + NAD+ <=> ADP + NADP+ (R00104, EC 2.7.1.23). Catalysed by NAD+ kinase: VV1_0366.
- NAD+ <=> NADP+. NADPH + NAD+ <=> NADP+ + NADH (R00112, EC 1.6.1.1). Catalysed by NAD(P) transhydrogenase: VV1_1168.
- NAD+ => Nicotinamide. NAD+ + Histone N6-acetyl-L-lysine + H2O <=> Nicotinamide + Histone-L-lysine + O-Acetyl-ADP-ribose + H+ (R10633, EC 2.3.1.286). Catalysed by NAD-dependent protein deacetylase/lipoamidase: VV1_2599.
- NAD+ => Nicotinamide. NAD+ + Protein N6-acetyl-L-lysine + H2O <=> Nicotinamide + Protein lysine + O-Acetyl-ADP-ribose + H+ (R10634, EC 2.3.1.286). Catalysed by NAD-dependent protein deacetylase/lipoamidase: VV1_2599.
- NAD+ <=> NADP+. NADPH + NAD+ + H+ <=> NADP+ + NADH + H+ (R13176, EC 7.1.1.1). Catalysed by proton-translocating NAD(P)+ transhydrogenase subunit alpha: pntA (VV2_0317); proton-translocating NAD(P)+ transhydrogenase subunit beta: VV2_0316.
- Nicotinamide D-ribonucleotide => Nicotinate D-ribonucleotide. Nicotinamide D-ribonucleotide + H2O <=> Nicotinate D-ribonucleotide + Ammonia (R02322, EC 3.5.1.42). Catalysed by nicotinamide-nucleotide amidase: VV1_1590.
- Nicotinamide D-ribonucleotide => Nicotinamide-beta-riboside. Nicotinamide D-ribonucleotide + H2O <=> Nicotinamide-beta-riboside + Orthophosphate (R02323, EC 3.1.3.5). Catalysed by 5'-nucleotidase: VV2_0237; 5'/3'-nucleotidase: surE; 5'-nucleotidase / UDP-sugar diphosphatase: VV1_0248.
- Nicotinamide-beta-riboside <=> Nicotinamide. Nicotinamide-beta-riboside + Orthophosphate <=> Nicotinamide + alpha-D-Ribose 1-phosphate (R02294, EC 2.4.2.1). Catalysed by purine-nucleoside phosphorylase: xapA; purine-nucleoside phosphorylase: deoD.

Modules complete in this genome:
- NAD biosynthesis, aspartate => quinolinate => NAD (M00115)
